KBase model GCF_000026605.1: Pentose phosphate pathway
Organism: Streptococcus equi subsp. zooepidemicus
12 reactions and 16 genes.
The model file names no subsystems; reactions are grouped by the subsystem or pathway that their identifiers have in BiGG, VMH, KEGG or MetaCyc, so a group may be only a fragment of its pathway.

- ATP + D-Ribose <-> ADP + H+ + ribose-5-phosphate in the cytosol. ATP:D-ribose 5-phosphotransferase (EC 2.7.1.15), encoded by SZO_RS07910.
- ribose-5-phosphate <-> D-Ribulose5-phosphate in the cytosol. D-ribose-5-phosphate aldose-ketose-isomerase (EC 5.3.1.6), encoded by SZO_RS04265.
- D-Ribulose5-phosphate <-> D-Xylulose5-phosphate in the cytosol. D-Ribulose-5-phosphate 3-epimerase (EC 5.1.3.1), encoded by SZO_RS08860.
- Glyceraldehyde3-phosphate + Sedoheptulose7-phosphate <-> ribose-5-phosphate + D-Xylulose5-phosphate in the cytosol. Sedoheptulose-7-phosphate:D-glyceraldehyde-3-phosphate glycolaldehyde transferase (EC 2.2.1.1), encoded by SZO_RS02080 or SZO_RS00725 or SZO_RS00720.
- ATP + ribose-5-phosphate <-> AMP + H+ + PRPP in the cytosol. ATP:D-ribose-5-phosphate diphosphotransferase (EC 2.7.6.1), encoded by SZO_RS00205 and SZO_RS04860.
- Ribose 1-phosphate <-> ribose-5-phosphate in the cytosol. D-Ribose 1,5-phosphomutase (EC 5.4.2.2, 5.4.2.7), encoded by SZO_RS04270.
- ATP + 2-keto-3-deoxygluconate <-> ADP + H+ + 2-Keto-3-deoxy-6-phosphogluconate in the cytosol. ATP:2-dehydro-3-deoxy-D-gluconate 6-phosphotransferase (EC 2.7.1.178, 2.7.1.45), encoded by SZO_RS06855 and SZO_RS03595.
- 2-Keto-3-deoxy-6-phosphogluconate <-> Pyruvate + Glyceraldehyde3-phosphate in the cytosol. 2-dehydro-3-deoxy-D-gluconate-6-phosphate D-glyceraldehyde-3-phosphate-lyase (EC 4.1.2.-, 4.1.2.14), encoded by SZO_RS03600 and SZO_RS06840.
- Glyceraldehyde3-phosphate + Sedoheptulose7-phosphate <-> D-fructose-6-phosphate + D-Erythrose4-phosphate in the cytosol. sedoheptulose-7-phosphate:D-glyceraldehyde-3-phosphate glyceronetransferase (EC 2.2.1.2), encoded by SZO_RS02075 and SZO_RS09450.
- deoxyribose-5-phosphate <-> Acetaldehyde + Glyceraldehyde3-phosphate in the cytosol. 2-deoxy-D-ribose-5-phosphate acetaldehyde-lyase (D-glyceraldehyde-3-phosphate-forming) (EC 4.1.2.4), encoded by SZO_RS05405.
- deoxyribose-1-phosphate <-> deoxyribose-5-phosphate in the cytosol. 2-Deoxy-D-ribose 1-phosphate 1,5-phosphomutase (EC 5.4.2.7), encoded by SZO_RS04270.
- ADP + H+ + deoxyribose-5-phosphate <-> ATP + Thyminose in the cytosol. Deoxyribokinase (EC 2.7.1.15), encoded by SZO_RS07910.

Genes: SZO_RS03600, SZO_RS06840, SZO_RS04265, SZO_RS07910, SZO_RS06855, SZO_RS03595, SZO_RS08860, SZO_RS02075, SZO_RS09450, SZO_RS04270, SZO_RS05405, SZO_RS00205, SZO_RS04860, SZO_RS02080, SZO_RS00725, SZO_RS00720